One subsystem of iRBC283 (SysBioengLab/IIQ3823-Optimization-of-Metabolic-Networks), a genome-scale metabolic model of an organism or community that the file does not name: 8 reactions and 22 genes.

1. Hexokinase (D-mannose:ATP), EC 2.7.1.1, 2.7.1.7
   ATP C10H12N5O13P3 + D-Mannose => ADP C10H12N5O10P2 + H+ + D-Mannose 6-phosphate  (cytosol)
   Genes: Hk1_AT1 or Hk1_AT3 or Hk1_AT4 or Hk1_AT2 or Hk1_AT5 or Hk3_AT1 or Flj22761_AT1 or Hk2_AT1

2. Mannose-6-phosphate isomerase, EC 5.3.1.8
   D-Mannose 6-phosphate <=> D-Fructose 6-phosphate  (cytosol)
   Genes: Mpi_AT1

3. 6 phosphofructo 2 kinase, EC 2.7.1.105
   ATP C10H12N5O13P3 + D-Fructose 6-phosphate => ADP C10H12N5O10P2 + D Fructose 2 6 bisphosphate C6H10O12P2 + H+  (cytosol)
   Genes: Pfkfb1_AT1 or Pfkfb4_AT1 or Pfkfb3_AT1 or Pfkfb2_AT1

4. Fructose 2 6 bisphosphate 2 phosphatase, EC 3.1.3.46
   D Fructose 2 6 bisphosphate C6H10O12P2 + H2O => D-Fructose 6-phosphate + Phosphate  (cytosol)
   Genes: Pfkfb4_AT1 or Pfkfb1_AT1 or Pfkfb3_AT1 or Pfkfb2_AT1 or Fbp2_AT1 or Fbp1_AT1

5. Phosphomannomutase, EC 5.4.2.8
   D-Mannose 1-phosphate <=> D-Mannose 6-phosphate  (cytosol)
   Genes: 55276 or Pmm2_AT1

6. D sorbitol reductase, EC 1.1.1.19, 1.1.1.2, 1.1.1.21
   D-Glucose + H+ + Nicotinamide adenine dinucleotide phosphate - reduced => Nicotinamide adenine dinucleotide phosphate + D-Sorbitol  (cytosol)
   Genes: Akr7a2_AT1 or Akr1a1_AT1 or Akr1a1_AT2 or Akr1b1_AT1

7. D sorbitol dehydrogenase  D fructose producing, EC 1.1.1.14, 1.1.1.15
   Nicotinamide adenine dinucleotide + D-Sorbitol => D-Fructose + H+ + Nicotinamide adenine dinucleotide - reduced  (cytosol)
   Genes: Sord_AT1

8. Hexokinase (D-fructose:ATP), EC 2.7.1.1, 2.7.1.4
   ATP C10H12N5O13P3 + D-Fructose => ADP C10H12N5O10P2 + D-Fructose 6-phosphate + H+  (cytosol)
   Genes: Hk1_AT4 or Hk3_AT1 or Hk1_AT1 or Hk1_AT5 or Hk2_AT1 or Hk1_AT3 or Flj22761_AT1 or Hk1_AT2

Subsystem: Fructose and Mannose Metabolism